Lactobacillus reuteri strain KLR2007 (Tjmoutinho/Lactobacillus): Pentose and glucuronate interconversions
Organism: Limosilactobacillus reuteri
10 reactions and 13 genes.
The model file names no subsystems; reactions are grouped by the subsystem or pathway that their identifiers have in BiGG, VMH, KEGG or MetaCyc, so a group may be only a fragment of its pathway.

1. ATP:D-ribulose 5-phosphotransferase, EC 2.7.1.16, 2.7.1.47
   ATP + D-Ribulose <=> ADP + H+ + D-Ribulose5-phosphate  (cytosol)
   Genes: 1598_._298_._peg_._1020

2. D-xylose aldose-ketose-isomerase, EC 5.3.1.5
   Xylose <=> D-Lyxulose  (cytosol)
   Genes: 1598_._298_._peg_._1411 or 1598_._298_._peg_._1861

3. ATP:D-xylulose 5-phosphotransferase, EC 2.7.1.17
   ATP + D-Lyxulose <=> ADP + H+ + D-Xylulose5-phosphate  (cytosol)
   Genes: 1598_._298_._peg_._1410

4. L-ribulose-5-phosphate 4-epimerase, EC 5.1.3.4
   L-ribulose-5-phosphate <=> D-Xylulose5-phosphate  (cytosol)
   Genes: 1598_._298_._peg_._1019

5. UTP:alpha-D-glucose-1-phosphate uridylyltransferase, EC 2.7.7.9
   UTP + Glucose-1-phosphate <=> PPi + UDP-glucose  (cytosol)
   Genes: 1598_._298_._peg_._1807

6. L-Arabitol:NADP+ 1-oxidoreductase, EC 1.1.1.21
   NADP + L-Lyxitol <=> NADPH + H+ + L-Arabinose  (cytosol)
   Genes: 1598_._298_._peg_._1016 or 1598_._298_._peg_._680 or 1598_._298_._peg_._758 or 1598_._298_._peg_._865

7. L-Arabinose aldose-ketose-isomerase, EC 5.3.1.4
   L-Arabinose <=> L-Ribulose  (cytosol)
   Genes: 1598_._298_._peg_._1018

8. ATP:L-ribulose 5-phosphotransferase, EC 2.7.1.16
   ATP + L-Ribulose <=> ADP + H+ + L-ribulose-5-phosphate  (cytosol)
   Genes: 1598_._298_._peg_._1020

9. L-ribulose-5-phosphate 3-epimerase, EC 5.-.-.-, 5.1.3.1, 5.1.3.22
   L-ribulose-5-phosphate <=> L-Xylulose 5-phosphate  (cytosol)
   Genes: 1598_._298_._peg_._1954

10. L-xylulose 1-phosphate glycolaldehyde-lyase (glycerone-phosphate-forming), EC 4.1.2.19
   L-Xylulose 1-phosphate <=> Glycerone-phosphate + Glycolaldehyde  (cytosol)
   Genes: 1598_._298_._peg_._159

Genes: 1598_._298_._peg_._1410, 1598_._298_._peg_._1019, 1598_._298_._peg_._1020, 1598_._298_._peg_._1018, 1598_._298_._peg_._1411, 1598_._298_._peg_._1861, 1598_._298_._peg_._1807, 1598_._298_._peg_._1954, 1598_._298_._peg_._1016, 1598_._298_._peg_._680, 1598_._298_._peg_._758, 1598_._298_._peg_._865, 1598_._298_._peg_._159